One subsystem of AGORA2 Escherichia coli 1 2741, a genome-scale metabolic model of Escherichia coli 1 2741, version 2.01: 20 reactions and 16 genes.

reaction | equation | compartment | EC | gene rule | PMID
1-deoxy-D-xylulose 5-phosphate synthase | Glyceraldehyde 3-phosphate + H+ + Pyruvate => CO2 + 1-deoxy-D-xylulose 5-phosphate | cytosol | 4.1.3.37 | 869669.4.1583.peg | -
1-deoxy-D-xylulose reductoisomerase, reversible | 1-deoxy-D-xylulose 5-phosphate + H+ + NADPH <=> 2-C-methyl-D-erythritol 4-phosphate + NADP+ | cytosol | 1.1.1.267 | EC12741_RS24975 or WP_000811919.1 | -
2-C-methyl-D-erythritol 4-phosphate cytidylyltransferase | 2-C-methyl-D-erythritol 4-phosphate + CTP + H+ => 4-(cytidine 5-diphospho)-2-C-methyl-D-erythritol + Diphosphate | cytosol | 2.7.7.60 | WP_000246131.1 or EC12741_RS00745 | -
4-(cytidine 5-diphospho)-2-C-methyl-D-erythritol kinase | 4-(cytidine 5-diphospho)-2-C-methyl-D-erythritol + ATP => 2-phospho-4-(cytidine 5-diphospho)-2-C-methyl-D-erythritol + ADP + H+ | cytosol | 2.7.1.148 | EC12741_RS23310 | -
2-C-methyl-D-erythritol 2,4-cyclodiphosphate synthase | 2-phospho-4-(cytidine 5-diphospho)-2-C-methyl-D-erythritol => 2-C-methyl-D-erythritol 2,4-cyclodiphosphate + CMP | cytosol | 4.6.1.12 | EC12741_RS00740 or WP_001219246.1 | -
2C-methyl-D-erythritol 2,4 cyclodiphosphate dehydratase | 2-C-methyl-D-erythritol 2,4-cyclodiphosphate + NADH => 1-hydroxy-2-methyl-2-(E)-butenyl 4-diphosphate + H2O + NAD+ | cytosol | 1.17.7.1 | EC12741_RS0227205 | -
1-hydroxy-2-methyl-2-(E)-butenyl 4-diphosphate reductase (dmpp) | 1-hydroxy-2-methyl-2-(E)-butenyl 4-diphosphate + H+ + NADH => Dimethylallyl diphosphate + H2O + NAD+ | cytosol | 1.17.1.2 | WP_001166395.1 or EC12741_RS25675 | -
Dimethylallyl-diphosphate:aspulvinone-E dimethylallyltransferase | Aspulvinone E + 2 Dimethylallyl diphosphate <=> Aspulvinone H + 2 Diphosphate | cytosol | - | EC12741_RS07145 | -
4-hydroxy-3-methylbut-2-enyl diphosphate reductase (NADP), reversible | 1-hydroxy-2-methyl-2-(E)-butenyl 4-diphosphate + H+ + NADPH <=> Dimethylallyl diphosphate + H2O + NADP+ | cytosol | 1.17.1.2 | EC12741_RS25675 or WP_001166395.1 | -
dimethylallyl-diphosphate:leachianone-G 2-dimethylallyltransferase | Dimethylallyl diphosphate + Leachianone G <=> Diphosphate + Sophoraflavanone G | cytosol | - | EC12741_RS05790 | -
dimethylallyl-diphosphate:naringenin 8-dimethylallyltransferase | Dimethylallyl diphosphate + Naringenin <=> Flavaprenin + Diphosphate | cytosol | - | EC12741_RS07710 | -
1-hydroxy-2-methyl-2-(E)-butenyl 4-diphosphate reductase (ipdp) | 1-hydroxy-2-methyl-2-(E)-butenyl 4-diphosphate + H+ + NADH => H2O + Isopentenyl diphosphate + NAD+ | cytosol | 1.17.1.2 | WP_001166395.1 or EC12741_RS25675 | -
geranylgeranyltranstransferase | 2-trans,6-trans,10-trans-geranylgeranyl diphosphate(3-) + Isopentenyl diphosphate => all-trans-Pentaprenyl diphosphate + Diphosphate | cytosol | 2.5.1.81 | EC12741_RS11600 | -
trans-pentaprenyltranstransferase | Isopentenyl diphosphate + all-trans-Pentaprenyl diphosphate => all-trans-Hexaprenyl diphosphate + Diphosphate | cytosol | 2.5.1.90 | EC12741_RS11600 | -
trans-hexaprenyltranstransferase | all-trans-Hexaprenyl diphosphate + Isopentenyl diphosphate => all-trans-Heptaprenyl diphosphate + Diphosphate | cytosol | 2.5.1.30 | EC12741_RS11600 | -
all-trans-Heptaprenyltransferase | all-trans-Heptaprenyl diphosphate + Isopentenyl diphosphate => all-trans-Octaprenyl diphosphate + Diphosphate | cytosol | 2.5.1.90 | EC12741_RS11600 | -
prenyl transferase | Farnesyl diphosphate + 4 Isopentenyl diphosphate => all-trans-Heptaprenyl diphosphate + 4 Diphosphate | cytosol | 2.5.1.30 | - | -
isopentenyl-diphosphateNAD(P)+ oxidoreductase | 1-hydroxy-2-methyl-2-(E)-butenyl 4-diphosphate + H+ + NADPH => H2O + Isopentenyl diphosphate + NADP+ | cytosol | 1.17.1.2 | WP_001166395.1 or EC12741_RS25675 | -
S-prenyl-L-cysteine:oxygen oxidoreductase | H2O + O2 + Prenyl-L-cysteine => L-cysteine + Hydrogen peroxide + Prenal | cytosol | - | WP_001355104.1 | -
solanesyl-diphosphate:4-hydroxybenzoate nonaprenyltransferase | 4-hydroxybenzoate + all-trans-Nonaprenyl diphosphate; solanesyl diphosphate <=> Nonaprenyl-4-hydroxybenzoate + Diphosphate | cytosol | - | EC12741_RS07145 | -

Subsystem: Terpenoid backbone biosynthesis